One subsystem of blankName (saracardoso/Metabolic_Models), a genome-scale metabolic model of Homo sapiens: 62 reactions and 18 genes.

1. MAR03925, EC 1.5.1.34
   dihydrobiopterin + H+ + NADH <=> NAD+ + tetrahydrobiopterin  (cytosol)
   Genes: QDPR
   Evidence: PMID 7317032
   KEGG R01793; MetaNetX MNXR107172, MNXR97436

2. MAR04654, EC 1.5.1.3
   folate + NADH <=> dihydrofolate + NAD+  (cytosol)
   Genes: DHFR2 or DHFR
   Evidence: PMID 15153070, 1631094, 6882460
   KEGG R02235; MetaNetX MNXR97399

3. MAR04332, EC 1.5.1.3
   dihydrofolate + H+ + NADH <=> NAD+ + THF  (cytosol)
   Genes: DHFR2 or DHFR
   Evidence: PMID 15153070, 1631094, 6882460
   KEGG R00936; MetaNetX MNXR97402

4. MAR03972
   formaldehyde + THF => 5,10-methylene-THF + H2O  (cytosol)
   KEGG R09093 Closed in the default model.

5. MAR04446, EC 1.5.1.20
   5,10-methylene-THF + 2 H+ + NADPH => 5-methyl-THF + NADP+  (cytosol)
   Genes: MTHFR
   Evidence: PMID 7920641
   KEGG R01224; MetaNetX MNXR101752

6. MAR04448, EC 1.5.1.20
   5,10-methylene-THF + 2 H+ + NADH => 5-methyl-THF + NAD+  (cytosol)
   Genes: MTHFR
   Evidence: PMID 1119805, 2383427
   KEGG R07168; MetaNetX MNXR101751 Closed in the default model.

7. MAR04338, EC 3.5.4.9, 6.3.4.3
   ATP + formate + THF => 10-formyl-THF + ADP + Pi  (cytosol)
   Genes: MTHFD1
   Evidence: PMID 12024029, 16171773, 3053686
   KEGG R00943; MetaNetX MNXR99672

8. MAR04336, EC 1.5.1.6
   10-formyl-THF + H2O + NADP+ => CO2 + H+ + NADPH + THF  (cytosol)
   Genes: ALDH1L2 or ALDH1L1
   Evidence: PMID 10204077, 12065246, 2733692, 3196754
   KEGG R00941; MetaNetX MNXR99670 Closed in the default model.

9. MAR08108, EC 6.3.2.17
   4 ATP + 4 glutamate + THF => 4 ADP + 4 H+ + pentaglutamyl-folate(THF) + 4 Pi  (cytosol)
   Genes: FPGS
   MetaNetX MNXR99625 Closed in the default model.

10. MAR08109, EC 6.3.2.17
   ATP + glutamate + pentaglutamyl-folate(THF) => ADP + H+ + hexaglutamyl-folate(THF) + Pi  (cytosol)
   Genes: FPGS
   MetaNetX MNXR99626 Closed in the default model.

11. MAR08110, EC 6.3.2.17
   ATP + glutamate + hexaglutamyl-folate(THF) => ADP + H+ + heptaglutamyl-folate(THF) + Pi  (cytosol)
   Genes: FPGS
   MetaNetX MNXR99627 Closed in the default model.

12. MAR04503, EC 3.5.4.9
   10-formyl-THF + H+ <=> 5,10-methenyl-THF + H2O  (cytosol)
   Genes: MTHFD1
   Evidence: PMID 12937168, 16171773, 3053686
   KEGG R01655; MetaNetX MNXR101748

13. MAR03929, EC 4.3.1.4
   5,10-methenyl-THF + NH3 => 5-formiminotetrahydrofolate + H+  (cytosol)
   Genes: FTCD
   Evidence: PMID 10673422, 10773664, 14697341, 15272307, 7050870
   KEGG R02302; MetaNetX MNXR99667 Closed in the default model.

14. MAR04442, EC 1.5.1.5
   5,10-methenyl-THF + NADPH => 5,10-methylene-THF + NADP+  (cytosol)
   Genes: MTHFD1
   Evidence: PMID 12937168, 14597174, 15033905, 16171773, 23838, 3053686, 8218174
   KEGG R01220; MetaNetX MNXR101749 Closed in the default model.

15. MAR08144, EC 1.5.1.5
   5,10-methenyl-THF + NADH => 5,10-methylene-THF + NAD+  (cytosol)
   Genes: MTHFD1
   KEGG R01218; MetaNetX MNXR101750 Closed in the default model.

16. MAR07908, EC 6.3.2.17
   10-formyl-THF + 4 ATP + 4 glutamate => 10-formyl-THF-glu(5) + 4 ADP + 4 H+ + 4 Pi  (cytosol)
   Genes: FPGS
   KEGG R01654; MetaNetX MNXR99631 Closed in the default model.

17. MAR07910, EC 6.3.2.17
   10-formyl-THF-glu(5) + ATP + glutamate => 10-formyl-THF-glu(6) + ADP + H+ + Pi  (cytosol)
   Genes: FPGS
   MetaNetX MNXR99632 Closed in the default model.

18. MAR07912, EC 6.3.2.17
   10-formyl-THF-glu(6) + ATP + glutamate => 10-formyl-THF-glu(7) + ADP + H+ + Pi  (cytosol)
   Genes: FPGS
   MetaNetX MNXR99624 Closed in the default model.

19. MAR04333, EC 1.5.1.3
   dihydrofolate + H+ + NADPH => NADP+ + THF  (cytosol)
   Genes: DHFR2 or DHFR
   Evidence: PMID 15153070, 16171773, 1631094, 6882460, 962851
   KEGG R00939; MetaNetX MNXR97401 Closed in the default model.

20. MAR08105, EC 6.3.2.17
   4 ATP + dihydrofolate + 4 glutamate => 4 ADP + 4 H+ + pentaglutamyl-folate(DHF) + 4 Pi  (cytosol)
   Genes: FPGS
   MetaNetX MNXR99628 Closed in the default model.

21. MAR08106, EC 6.3.2.17
   ATP + glutamate + pentaglutamyl-folate(DHF) => ADP + H+ + hexaglutamyl-folate(DHF) + Pi  (cytosol)
   Genes: FPGS
   MetaNetX MNXR99629 Closed in the default model.

22. MAR08107, EC 6.3.2.17
   ATP + glutamate + hexaglutamyl-folate(DHF) => ADP + H+ + heptaglutamyl-folate(DHF) + Pi  (cytosol)
   Genes: FPGS
   MetaNetX MNXR99630 Closed in the default model.

23. MAR04655, EC 1.5.1.3
   folate + NADPH => dihydrofolate + NADP+  (cytosol)
   Genes: DHFR2 or DHFR
   Evidence: PMID 15153070, 16171773, 1631094, 4396284, 6882460, 962851
   KEGG R02236; MetaNetX MNXR97400 Closed in the default model.

24. MAR04656, EC 1.5.1.3
   folate + NADPH => dihydrofolate + NADP+  (mitochondria)
   Genes: DHFR2 or DHFR
   Evidence: PMID 15153070, 16171773, 1631094, 4396284, 6882460, 962851
   KEGG R02236; MetaNetX MNXR97400

25. MAR04335, EC 1.5.1.3
   dihydrofolate + H+ + NADPH <=> NADP+ + THF  (mitochondria)
   Genes: DHFR2 or DHFR
   Evidence: PMID 15153070, 16171773, 1631094, 6882460, 962851
   KEGG R00939; MetaNetX MNXR97401

26. MAR03923, EC 1.8.1.4, 2.1.2.10
   glycine + NAD+ + THF => 5,10-methylene-THF + CO2 + H+ + NADH + NH3  (mitochondria)
   Genes: DLD and GCSH and AMT and GLDC
   Evidence: PMID 7916605
   KEGG R01221; MetaNetX MNXR100330

27. MAR04340, EC 3.5.4.9, 6.3.4.3
   ATP + formate + THF => 10-formyl-THF + ADP + Pi  (mitochondria)
   Genes: MTHFD2 or MTHFD1L or MTHFD2L
   Evidence: PMID 12024029, 16171773, 3053686
   KEGG R00943; MetaNetX MNXR99672 Closed in the default model.

28. MAR04505, EC 3.5.4.9
   10-formyl-THF + H+ => 5,10-methenyl-THF + H2O  (mitochondria)
   Genes: MTHFD2 or MTHFD1L or MTHFD2L
   Evidence: PMID 12937168, 16171773, 3053686
   KEGG R01655; MetaNetX MNXR101748 Closed in the default model.

29. MAR04440, EC 1.5.1.15
   5,10-methenyl-THF + NADH => 5,10-methylene-THF + NAD+  (mitochondria)
   Genes: MTHFD2 or MTHFD2L
   Evidence: PMID 12024029, 1392622, 16171773, 3258307, 8218174
   KEGG R01218; MetaNetX MNXR101750 Closed in the default model.

30. MAR04444, EC 1.5.1.5
   5,10-methenyl-THF + NADPH => 5,10-methylene-THF + NADP+  (mitochondria)
   Genes: MTHFD2 or MTHFD1 or MTHFD1L
   Evidence: PMID 12937168, 14597174, 15033905, 16171773, 23838, 3053686, 8218174
   KEGG R01220; MetaNetX MNXR101749 Closed in the default model.

31. MAR04665, EC 2.1.2.10
   5,10-methenyl-THF + H2O => 5-formyl-THF + H+  (mitochondria)
   Genes: DLD and GCSH and AMT and GLDC
   Evidence: PMID 7916605
   KEGG R02300; MetaNetX MNXR99614

32. MAR04666, EC 6.3.3.2
   5-formyl-THF + ATP => 5,10-methenyl-THF + ADP + Pi  (mitochondria)
   Genes: MTHFS
   Evidence: PMID 12207015, 12764149, 8522195
   KEGG R02301; MetaNetX MNXR99668

33. MAR07909, EC 6.3.2.17
   10-formyl-THF + 4 ATP + 4 glutamate => 10-formyl-THF-glu(5) + 4 ADP + 4 H+ + 4 Pi  (mitochondria)
   Genes: FPGS
   KEGG R01654; MetaNetX MNXR99631 Closed in the default model.

34. MAR07911, EC 6.3.2.17
   10-formyl-THF-glu(5) + ATP + glutamate => 10-formyl-THF-glu(6) + ADP + H+ + Pi  (mitochondria)
   Genes: FPGS
   MetaNetX MNXR99632 Closed in the default model.

35. MAR07913, EC 6.3.2.17
   10-formyl-THF-glu(6) + ATP + glutamate => 10-formyl-THF-glu(7) + ADP + H+ + Pi  (mitochondria)
   Genes: FPGS
   MetaNetX MNXR99646 Closed in the default model.

36. MAR08115, EC 6.3.2.17
   4 ATP + 4 glutamate + THF => 4 ADP + 4 H+ + pentaglutamyl-folate(THF) + 4 Pi  (mitochondria)
   Genes: FPGS
   MetaNetX MNXR99646 Closed in the default model.

37. MAR08116, EC 6.3.2.17
   ATP + glutamate + pentaglutamyl-folate(THF) => ADP + H+ + hexaglutamyl-folate(THF) + Pi  (mitochondria)
   Genes: FPGS
   MetaNetX MNXR99626 Closed in the default model.

38. MAR08117, EC 6.3.2.17
   ATP + glutamate + hexaglutamyl-folate(THF) => ADP + H+ + heptaglutamyl-folate(THF) + Pi  (mitochondria)
   Genes: FPGS
   MetaNetX MNXR99627 Closed in the default model.

39. MAR08112, EC 6.3.2.17
   4 ATP + dihydrofolate + 4 glutamate => 4 ADP + 4 H+ + pentaglutamyl-folate(DHF) + 4 Pi  (mitochondria)
   Genes: FPGS
   MetaNetX MNXR99628 Closed in the default model.

40. MAR08113, EC 6.3.2.17
   ATP + glutamate + pentaglutamyl-folate(DHF) => ADP + H+ + hexaglutamyl-folate(DHF) + Pi  (mitochondria)
   Genes: FPGS
   MetaNetX MNXR99629 Closed in the default model.

41. MAR08114, EC 6.3.2.17
   ATP + glutamate + hexaglutamyl-folate(DHF) => ADP + H+ + heptaglutamyl-folate(DHF) + Pi  (mitochondria)
   Genes: FPGS
   MetaNetX MNXR99630 Closed in the default model.

42. MAR09726, EC 2.1.2.5
   5-formyl-THF + glutamate => H+ + THF + N-formyl-L-glutamate  (cytosol)
   Genes: FTCD
   KEGG R03189; MetaNetX MNXR100282 Closed in the default model.

43. MAR07922, EC 3.4.19.9
   10-formyl-THF-glu(7) + H2O => 10-formyl-THF-glu(6) + glutamate  (extracellular)
   Genes: GGH Closed in the default model.

44. MAR07921, EC 3.4.19.9
   10-formyl-THF-glu(6) + H2O => 10-formyl-THF-glu(5) + glutamate  (extracellular)
   Genes: GGH Closed in the default model.

45. MAR07920, EC 3.4.19.9
   10-formyl-THF-glu(5) + 4 H2O => 10-formyl-THF + 4 glutamate  (extracellular)
   Genes: GGH Closed in the default model.

46. MAR07925, EC 3.4.19.9
   10-formyl-THF-glu(7) + H2O => 10-formyl-THF-glu(6) + glutamate  (lysosome)
   Genes: GGH Closed in the default model.

47. MAR07919, EC 3.4.19.9
   10-formyl-THF-glu(6) + H2O => 10-formyl-THF-glu(5) + glutamate  (lysosome)
   Genes: GGH Closed in the default model.

48. MAR07916, EC 3.4.19.9
   10-formyl-THF-glu(5) + 4 H2O => 10-formyl-THF + 4 glutamate  (lysosome)
   Genes: GGH Closed in the default model.

49. MAR08139, EC 3.4.19.9
   H2O + heptaglutamyl-folate(DHF) => glutamate + hexaglutamyl-folate(DHF)  (extracellular)
   Genes: GGH

50. MAR08135, EC 3.4.19.9
   H2O + hexaglutamyl-folate(DHF) => glutamate + pentaglutamyl-folate(DHF)  (extracellular)
   Genes: GGH

51. MAR08129, EC 3.4.19.9
   4 H2O + pentaglutamyl-folate(DHF) => dihydrofolate + 4 glutamate  (extracellular)
   Genes: GGH

52. MAR08140, EC 3.4.19.9
   H2O + heptaglutamyl-folate(DHF) => glutamate + hexaglutamyl-folate(DHF)  (lysosome)
   Genes: GGH Closed in the default model.

53. MAR08136, EC 3.4.19.9
   H2O + hexaglutamyl-folate(DHF) => glutamate + pentaglutamyl-folate(DHF)  (lysosome)
   Genes: GGH Closed in the default model.

54. MAR08130, EC 3.4.19.9
   4 H2O + pentaglutamyl-folate(DHF) => dihydrofolate + 4 glutamate  (lysosome)
   Genes: GGH Closed in the default model.

55. MAR08141, EC 3.4.19.9
   H2O + heptaglutamyl-folate(THF) => glutamate + hexaglutamyl-folate(THF)  (extracellular)
   Genes: GGH Closed in the default model.

56. MAR08137, EC 3.4.19.9
   H2O + hexaglutamyl-folate(THF) => glutamate + pentaglutamyl-folate(THF)  (extracellular)
   Genes: GGH Closed in the default model.

57. MAR08132, EC 3.4.19.9
   4 H2O + pentaglutamyl-folate(THF) => 4 glutamate + THF  (extracellular)
   Genes: GGH
   KEGG R04242 Closed in the default model.

58. MAR08142, EC 3.4.19.9
   H2O + heptaglutamyl-folate(THF) => glutamate + hexaglutamyl-folate(THF)  (lysosome)
   Genes: GGH Closed in the default model.

59. MAR08138, EC 3.4.19.9
   H2O + hexaglutamyl-folate(THF) => glutamate + pentaglutamyl-folate(THF)  (lysosome)
   Genes: GGH Closed in the default model.

60. MAR08133, EC 3.4.19.9
   4 H2O + pentaglutamyl-folate(THF) => 4 glutamate + THF  (lysosome)
   Genes: GGH
   KEGG R04242 Closed in the default model.

61. MAR08143, EC 6.3.3.2
   5-formyl-THF + ATP => 5,10-methenyl-THF + ADP + Pi  (cytosol)
   Genes: MTHFS
   KEGG R02301; MetaNetX MNXR99672

62. MAR08758, EC 1.5.1.6
   formate + NAD+ => CO2 + NADH  (cytosol)
   Genes: ALDH1L2 or ALDH1L1
   Rhea 15986, 15985; KEGG R00519; MetaNetX MNXR99501 Closed in the default model.

Genes: DLD, GCSH, AMT, GLDC, QDPR, FTCD, DHFR2, DHFR, ALDH1L2, ALDH1L1, MTHFD1, MTHFD2, MTHFD1L, MTHFD2L, MTHFR, MTHFS, FPGS, GGH

Subsystem: Folate metabolism